One subsystem of KB18 (AGStecher/OMM12-Resource), a genome-scale metabolic model of Acutalibacter muris: 9 reactions and 8 genes.

1. hydrogen-carbonate:L-glutamine amido-ligase (ADP-forming, carbamate-phosphorylating), EC 6.3.5.5, 2.7.2.9
   H2O + 2 ATP + L-Glutamine + H2CO3 -> 2 H+ + 2 ADP + Phosphate + L-Glutamate + Carbamoylphosphate  (cytosol)
   Genes: QQR30792_1 and QQR30793_1

2. Acetyl-CoA:L-glutamate N-acetyltransferase, EC 2.3.1.1
   L-Glutamate + Acetyl-CoA -> H+ + CoA + N-Acetyl-L-glutamate  (cytosol)
   Genes: QQR29983_1

3. ATP:N-acetyl-L-glutamate 5-phosphotransferase, EC 2.7.2.8
   ATP + N-Acetyl-L-glutamate <-> ADP + n-acetylglutamyl-phosphate  (cytosol)
   Genes: QQR29985_1

4. N-acetyl-L-glutamate-5-semialdehyde:NADP+ 5-oxidoreductase (phosphrylating), EC 1.2.1.38
   Phosphate + NADP + 2-Acetamido-5-oxopentanoate <-> H+ + NADPH + n-acetylglutamyl-phosphate  (cytosol)
   Genes: QQR29982_1

5. N2-Acetyl-L-ornithine amidohydrolase, EC 3.5.1.16
   H2O + N-Acetylornithine <-> Acetate + Ornithine  (cytosol)
   Genes: QQR28782_1

6. N-acetyl-L-citrulline amidohydrolase, EC 3.5.1.16
   H2O + N-Acetyl-L-citrulline <-> Acetate + Citrulline  (cytosol)
   Genes: QQR28782_1

7. L-Citrulline:L-aspartate ligase (AMP-forming), EC 6.3.4.5
   ATP + L-Aspartate + Citrulline -> 2 H+ + AMP + PPi + L-Argininosuccinate  (cytosol)
   Genes: QQR29979_1

8. 2-(Nomega-L-arginino)succinate arginine-lyase (fumarate-forming), EC 4.3.2.1
   L-Argininosuccinate <-> L-Arginine + Fumarate  (cytosol)
   Genes: QQR29981_1

9. rxn07456, EC 6.3.5.5, 2.7.2.9
   2 ATP + NH3 + H2CO3 -> 2 H+ + 2 ADP + Phosphate + Carbamoylphosphate  (cytosol)
   Genes: QQR30792_1 and QQR30793_1

Subsystem: L-arginine biosynthesis III (via N-acetyl-L-citrulline)